0_base (AuReMe/MeneVal): superpathway of pyridoxal 5'-phosphate biosynthesis and salvage
Organism: an organism or community that the file does not name
5 reactions and 7 genes.
The model file names no subsystems; reactions are grouped by the subsystem or pathway that their identifiers have in BiGG, VMH, KEGG or MetaCyc, so a group may be only a fragment of its pathway.

1. D-erythrose 4-phosphate dehydrogenase
   H2O + NAD+ + D-erythrose 4-phosphate => NADH + 4-phospho-D-erythronate + 2 H+  (cytosol)
   Genes: c3505

2. Erythronate-4-phosphate dehydrogenase
   4-phospho-D-erythronate + NAD+ => (3R)-3-hydroxy-2-oxo-4 phosphooxybutanoate + H+ + NADH  (cytosol)
   Genes: c2865

3. Phosphoserine aminotransferase
   2-oxoglutarate + 4-phosphooxy-L-threonine <=> L-glutamate + (3R)-3-hydroxy-2-oxo-4 phosphooxybutanoate  (cytosol)
   Genes: (c1045) or (c1022)

4. 4-hydroxythreonine-4-phosphate dehydrogenase
   NAD+ + 4-phosphooxy-L-threonine => NADH + 3-amino-1-hydroxyacetone 1-phosphate + CO2  (cytosol)
   Genes: (c0764) or (c0065)

5. Pyridoxal phosphate biosynthetic protein pdxJ
   3-amino-1-hydroxyacetone 1-phosphate + 1-deoxy-D-xylulose 5-phosphate => 2 H2O + phosphate + pyridoxine 5'-phosphate + H+  (cytosol)
   Genes: c3088

Genes: c3505, c2865, c3088, c1045, c1022, c0764, c0065